A KEGG organism pathway
Organism: Aerococcus viridans (Prokaryotes > Bacteria > Bacilli > Aerococcus) (part 1 of 5)
Projected from a reference pathway through KEGG orthologs, so not all of it need apply to this organism.

Reaction sequence 1
(1) Acetyl-[acyl-carrier protein] + Malonyl-[acyl-carrier protein] <=> Acetoacetyl-[acp]. Acetyl-[acyl-carrier protein] + Malonyl-[acyl-carrier protein] <=> Acetoacetyl-[acp] + CO2 + Acyl-carrier protein (R04355, EC 2.3.1.179). Catalysed by 3-oxoacyl-[acyl-carrier-protein] synthase II: AWM76_05025.
(2) Acetoacetyl-[acp] <=> (3R)-3-Hydroxybutanoyl-[acyl-carrier protein]. (3R)-3-Hydroxybutanoyl-[acyl-carrier protein] + NADP+ <=> Acetoacetyl-[acp] + NADPH + H+ (R04533, EC 1.1.1.100). Catalysed by 3-oxoacyl-[acyl-carrier protein] reductase: AWM76_02575, AWM76_05020, AWM76_05175, AWM76_10045.
(3) (3R)-3-Hydroxybutanoyl-[acyl-carrier protein] <=> But-2-enoyl-[acyl-carrier protein]. (3R)-3-Hydroxybutanoyl-[acyl-carrier protein] <=> But-2-enoyl-[acyl-carrier protein] + H2O (R04428, EC 4.2.1.59). Catalysed by 3-hydroxyacyl-[acyl-carrier-protein] dehydratase: AWM76_05035.
(4) But-2-enoyl-[acyl-carrier protein] <=> Butyryl-[acp]. Butyryl-[acp] + NAD+ <=> But-2-enoyl-[acyl-carrier protein] + NADH + H+ (R04429, EC 1.3.1.9). Catalysed by enoyl-[acyl-carrier protein] reductase / trans-2-enoyl-CoA reductase (NAD+): AWM76_02130; enoyl-[acyl-carrier protein] reductase II: AWM76_05010.
(5) Butyryl-[acp] + Malonyl-[acyl-carrier protein] <=> 3-Oxohexanoyl-[acp]. Butyryl-[acp] + Malonyl-[acyl-carrier protein] <=> 3-Oxohexanoyl-[acp] + CO2 + Acyl-carrier protein (R04952, EC 2.3.1.179). Catalysed by 3-oxoacyl-[acyl-carrier-protein] synthase II: AWM76_05025.
(6) 3-Oxohexanoyl-[acp] <=> (3R)-3-Hydroxyhexanoyl-[acyl-carrier protein]. (3R)-3-Hydroxyhexanoyl-[acyl-carrier protein] + NADP+ <=> 3-Oxohexanoyl-[acp] + NADPH + H+ (R04953, EC 1.1.1.100). Catalysed by 3-oxoacyl-[acyl-carrier protein] reductase: AWM76_02575, AWM76_05020, AWM76_05175, AWM76_10045.
(7) (3R)-3-Hydroxyhexanoyl-[acyl-carrier protein] <=> trans-Hex-2-enoyl-[acp]. (3R)-3-Hydroxyhexanoyl-[acyl-carrier protein] <=> trans-Hex-2-enoyl-[acp] + H2O (R04954, EC 4.2.1.59). Catalysed by 3-hydroxyacyl-[acyl-carrier-protein] dehydratase: AWM76_05035.
(8) trans-Hex-2-enoyl-[acp] <=> Hexanoyl-[acp]. Hexanoyl-[acp] + NAD+ <=> trans-Hex-2-enoyl-[acp] + NADH + H+ (R04955, EC 1.3.1.9). Catalysed by enoyl-[acyl-carrier protein] reductase / trans-2-enoyl-CoA reductase (NAD+): AWM76_02130; enoyl-[acyl-carrier protein] reductase II: AWM76_05010.
(9) Hexanoyl-[acp] + Malonyl-[acyl-carrier protein] <=> 3-Oxooctanoyl-[acp]. Hexanoyl-[acp] + Malonyl-[acyl-carrier protein] <=> 3-Oxooctanoyl-[acp] + CO2 + Acyl-carrier protein (R04957, EC 2.3.1.179). Catalysed by 3-oxoacyl-[acyl-carrier-protein] synthase II: AWM76_05025.
(10) 3-Oxooctanoyl-[acp] <=> (3R)-3-Hydroxyoctanoyl-[acyl-carrier protein]. (3R)-3-Hydroxyoctanoyl-[acyl-carrier protein] + NADP+ <=> 3-Oxooctanoyl-[acp] + NADPH + H+ (R04536, EC 1.1.1.100). Catalysed by 3-oxoacyl-[acyl-carrier protein] reductase: AWM76_02575, AWM76_05020, AWM76_05175, AWM76_10045.
(11) (3R)-3-Hydroxyoctanoyl-[acyl-carrier protein] <=> trans-Oct-2-enoyl-[acp]. (3R)-3-Hydroxyoctanoyl-[acyl-carrier protein] <=> trans-Oct-2-enoyl-[acp] + H2O (R04537, EC 4.2.1.59). Catalysed by 3-hydroxyacyl-[acyl-carrier-protein] dehydratase: AWM76_05035.
(12) trans-Oct-2-enoyl-[acp] <=> Octanoyl-[acp]. Octanoyl-[acp] + NAD+ <=> trans-Oct-2-enoyl-[acp] + NADH + H+ (R04958, EC 1.3.1.9). Catalysed by enoyl-[acyl-carrier protein] reductase / trans-2-enoyl-CoA reductase (NAD+): AWM76_02130; enoyl-[acyl-carrier protein] reductase II: AWM76_05010.
(13) Octanoyl-[acp] + Malonyl-[acyl-carrier protein] <=> 3-Oxodecanoyl-[acp]. Octanoyl-[acp] + Malonyl-[acyl-carrier protein] <=> 3-Oxodecanoyl-[acp] + CO2 + Acyl-carrier protein (R04960, EC 2.3.1.179). Catalysed by 3-oxoacyl-[acyl-carrier-protein] synthase II: AWM76_05025.
(14) 3-Oxodecanoyl-[acp] <=> (3R)-3-Hydroxydecanoyl-[acyl-carrier protein]. (3R)-3-Hydroxydecanoyl-[acyl-carrier protein] + NADP+ <=> 3-Oxodecanoyl-[acp] + NADPH (R04534, EC 1.1.1.100). Catalysed by 3-oxoacyl-[acyl-carrier protein] reductase: AWM76_02575, AWM76_05020, AWM76_05175, AWM76_10045.
(15) (3R)-3-Hydroxydecanoyl-[acyl-carrier protein] <=> trans-Dec-2-enoyl-[acp]. (3R)-3-Hydroxydecanoyl-[acyl-carrier protein] <=> trans-Dec-2-enoyl-[acp] + H2O (R04535, EC 4.2.1.59). Catalysed by 3-hydroxyacyl-[acyl-carrier-protein] dehydratase: AWM76_05035.
(16) trans-Dec-2-enoyl-[acp] <=> Decanoyl-[acp]. Decanoyl-[acp] + NAD+ <=> trans-Dec-2-enoyl-[acp] + NADH + H+ (R04961, EC 1.3.1.9). Catalysed by enoyl-[acyl-carrier protein] reductase / trans-2-enoyl-CoA reductase (NAD+): AWM76_02130; enoyl-[acyl-carrier protein] reductase II: AWM76_05010.
(17) Decanoyl-[acp] + Malonyl-[acyl-carrier protein] <=> 3-Oxododecanoyl-[acp]. Decanoyl-[acp] + Malonyl-[acyl-carrier protein] <=> 3-Oxododecanoyl-[acp] + CO2 + Acyl-carrier protein (R04963, EC 2.3.1.179). Catalysed by 3-oxoacyl-[acyl-carrier-protein] synthase II: AWM76_05025.
(18) 3-Oxododecanoyl-[acp] <=> (3R)-3-Hydroxydodecanoyl-[acyl-carrier protein]. (3R)-3-Hydroxydodecanoyl-[acyl-carrier protein] + NADP+ <=> 3-Oxododecanoyl-[acp] + NADPH + H+ (R04964, EC 1.1.1.100). Catalysed by 3-oxoacyl-[acyl-carrier protein] reductase: AWM76_02575, AWM76_05020, AWM76_05175, AWM76_10045.
(19) (3R)-3-Hydroxydodecanoyl-[acyl-carrier protein] <=> trans-Dodec-2-enoyl-[acp]. (3R)-3-Hydroxydodecanoyl-[acyl-carrier protein] <=> trans-Dodec-2-enoyl-[acp] + H2O (R04965, EC 4.2.1.59). Catalysed by 3-hydroxyacyl-[acyl-carrier-protein] dehydratase: AWM76_05035.
(20) trans-Dodec-2-enoyl-[acp] <=> Dodecanoyl-[acyl-carrier protein]. Dodecanoyl-[acyl-carrier protein] + NAD+ <=> trans-Dodec-2-enoyl-[acp] + NADH + H+ (R04724, EC 1.3.1.9). Catalysed by enoyl-[acyl-carrier protein] reductase / trans-2-enoyl-CoA reductase (NAD+): AWM76_02130; enoyl-[acyl-carrier protein] reductase II: AWM76_05010.
(21) Dodecanoyl-[acyl-carrier protein] + Malonyl-[acyl-carrier protein] <=> 3-Oxotetradecanoyl-[acp]. Dodecanoyl-[acyl-carrier protein] + Malonyl-[acyl-carrier protein] <=> 3-Oxotetradecanoyl-[acp] + CO2 + Acyl-carrier protein (R04726, EC 2.3.1.179). Catalysed by 3-oxoacyl-[acyl-carrier-protein] synthase II: AWM76_05025.
(22) 3-Oxotetradecanoyl-[acp] <=> (3R)-3-Hydroxytetradecanoyl-[acyl-carrier protein]. (3R)-3-Hydroxytetradecanoyl-[acyl-carrier protein] + NADP+ <=> 3-Oxotetradecanoyl-[acp] + NADPH + H+ (R04566, EC 1.1.1.100). Catalysed by 3-oxoacyl-[acyl-carrier protein] reductase: AWM76_02575, AWM76_05020, AWM76_05175, AWM76_10045.
(23) (3R)-3-Hydroxytetradecanoyl-[acyl-carrier protein] <=> trans-Tetradec-2-enoyl-[acp]. (3R)-3-Hydroxytetradecanoyl-[acyl-carrier protein] <=> trans-Tetradec-2-enoyl-[acp] + H2O (R04568, EC 4.2.1.59). Catalysed by 3-hydroxyacyl-[acyl-carrier-protein] dehydratase: AWM76_05035.
(24) trans-Tetradec-2-enoyl-[acp] <=> Tetradecanoyl-[acp]. Tetradecanoyl-[acp] + NAD+ <=> trans-Tetradec-2-enoyl-[acp] + NADH + H+ (R04966, EC 1.3.1.9). Catalysed by enoyl-[acyl-carrier protein] reductase / trans-2-enoyl-CoA reductase (NAD+): AWM76_02130; enoyl-[acyl-carrier protein] reductase II: AWM76_05010.
(25) Tetradecanoyl-[acp] + Malonyl-[acyl-carrier protein] <=> 3-Oxohexadecanoyl-[acp]. Tetradecanoyl-[acp] + Malonyl-[acyl-carrier protein] <=> 3-Oxohexadecanoyl-[acp] + CO2 + Acyl-carrier protein (R04968, EC 2.3.1.179). Catalysed by 3-oxoacyl-[acyl-carrier-protein] synthase II: AWM76_05025.
(26) 3-Oxohexadecanoyl-[acp] <=> (3R)-3-Hydroxypalmitoyl-[acyl-carrier protein]. (3R)-3-Hydroxypalmitoyl-[acyl-carrier protein] + NADP+ <=> 3-Oxohexadecanoyl-[acp] + NADPH + H+ (R04543, EC 1.1.1.100). Catalysed by 3-oxoacyl-[acyl-carrier protein] reductase: AWM76_02575, AWM76_05020, AWM76_05175, AWM76_10045.
(27) (3R)-3-Hydroxypalmitoyl-[acyl-carrier protein] <=> trans-Hexadec-2-enoyl-[acp]. (3R)-3-Hydroxypalmitoyl-[acyl-carrier protein] <=> trans-Hexadec-2-enoyl-[acp] + H2O (R04544, EC 4.2.1.59). Catalysed by 3-hydroxyacyl-[acyl-carrier-protein] dehydratase: AWM76_05035.
(28) trans-Hexadec-2-enoyl-[acp] <=> Hexadecanoyl-[acp]. Hexadecanoyl-[acp] + NAD+ <=> trans-Hexadec-2-enoyl-[acp] + NADH + H+ (R04969, EC 1.3.1.9). Catalysed by enoyl-[acyl-carrier protein] reductase / trans-2-enoyl-CoA reductase (NAD+): AWM76_02130; enoyl-[acyl-carrier protein] reductase II: AWM76_05010.

Reaction sequence 2 (genes listed for only part of it)
(1) GTP <=> Formamidopyrimidine nucleoside triphosphate. GTP + H2O <=> Formamidopyrimidine nucleoside triphosphate (R00428, EC 3.5.4.16). Catalysed by GTP cyclohydrolase IA: AWM76_03105.
(2) Formamidopyrimidine nucleoside triphosphate <=> 2,5-Diaminopyrimidine nucleoside triphosphate. Formamidopyrimidine nucleoside triphosphate + H2O <=> 2,5-Diaminopyrimidine nucleoside triphosphate + Formate (R05046, EC 3.5.4.16). Catalysed by GTP cyclohydrolase IA: AWM76_03105.
(3) 2,5-Diaminopyrimidine nucleoside triphosphate <=> 2,5-Diamino-6-(5'-triphosphoryl-3',4'-trihydroxy-2'-oxopentyl)-amino-4-oxopyrimidine (R05048, EC 3.5.4.16). Catalysed by GTP cyclohydrolase IA: AWM76_03105.
(4) 2,5-Diamino-6-(5'-triphosphoryl-3',4'-trihydroxy-2'-oxopentyl)-amino-4-oxopyrimidine <=> 7,8-Dihydroneopterin 3'-triphosphate. 7,8-Dihydroneopterin 3'-triphosphate + H2O <=> 2,5-Diamino-6-(5'-triphosphoryl-3',4'-trihydroxy-2'-oxopentyl)-amino-4-oxopyrimidine (R04639, EC 3.5.4.16). Catalysed by GTP cyclohydrolase IA: AWM76_03105.
(5) 7,8-Dihydroneopterin 3'-triphosphate <=> Dihydroneopterin phosphate. Reaction R04638. No gene is listed for this step.
(6) Dihydroneopterin phosphate <=> 7,8-Dihydroneopterin. Reaction R04621. No gene is listed for this step.
- Alternative to steps 5-6: 7,8-Dihydroneopterin 3'-triphosphate <=> 7,8-Dihydroneopterin. 7,8-Dihydroneopterin 3'-triphosphate + 3 H2O <=> 7,8-Dihydroneopterin + 3 Orthophosphate (R04620, EC 3.1.3.1). Catalysed by alkaline phosphatase: AWM76_03050.
(7) 7,8-Dihydroneopterin <=> 6-(Hydroxymethyl)-7,8-dihydropterin. 7,8-Dihydroneopterin <=> Glycolaldehyde + 6-(Hydroxymethyl)-7,8-dihydropterin (R03504, EC 4.1.2.25). Catalysed by 7,8-dihydroneopterin aldolase/epimerase/oxygenase: AWM76_03115.
(8) 6-(Hydroxymethyl)-7,8-dihydropterin <=> 6-Hydroxymethyl-7,8-dihydropterin diphosphate. ATP + 6-(Hydroxymethyl)-7,8-dihydropterin <=> AMP + 6-Hydroxymethyl-7,8-dihydropterin diphosphate (R03503, EC 2.7.6.3). Catalysed by 2-amino-4-hydroxy-6-hydroxymethyldihydropteridine diphosphokinase: AWM76_03120.
(9) From the product of step 7: 6-(Hydroxymethyl)-7,8-dihydropterin <=> Dihydropteroate. 6-(Hydroxymethyl)-7,8-dihydropterin + 4-Aminobenzoate <=> Dihydropteroate + H2O (R03066, EC 2.5.1.15). Catalysed by dihydropteroate synthase: AWM76_03110.
(10) From the product of step 8: 6-Hydroxymethyl-7,8-dihydropterin diphosphate <=> Dihydropteroate. 6-Hydroxymethyl-7,8-dihydropterin diphosphate + 4-Aminobenzoate <=> Diphosphate + Dihydropteroate (R03067, EC 2.5.1.15). Catalysed by dihydropteroate synthase: AWM76_03110.
(11) Dihydropteroate <=> Dihydrofolate. ATP + Dihydropteroate + L-Glutamate <=> ADP + Orthophosphate + Dihydrofolate (R02237, EC 6.3.2.12, 6.3.2.17). Catalysed by dihydrofolate synthase / folylpolyglutamate synthase: AWM76_03100, AWM76_06640.
(12) Dihydrofolate <=> Tetrahydrofolate. Tetrahydrofolate + NAD+ <=> Dihydrofolate + NADH + H+ (R00936, EC 1.5.1.3). Catalysed by dihydrofolate reductase: AWM76_05540. Alternatively: Tetrahydrofolate + NADP+ <=> Dihydrofolate + NADPH + H+ (R00939, EC 1.5.1.3). Catalysed by dihydrofolate reductase: AWM76_05540.

Reaction sequence 3
(1) beta-D-Glucose 6-phosphate <=> D-Glucono-1,5-lactone 6-phosphate. beta-D-Glucose 6-phosphate + NADP+ <=> D-Glucono-1,5-lactone 6-phosphate + NADPH + H+ (R02736, EC 1.1.1.363, 1.1.1.49). Catalysed by glucose-6-phosphate 1-dehydrogenase: AWM76_06705. Alternatively: beta-D-Glucose 6-phosphate + NAD+ <=> D-Glucono-1,5-lactone 6-phosphate + NADH + H+ (R10907, EC 1.1.1.363). Catalysed by glucose-6-phosphate 1-dehydrogenase: AWM76_06705.
(2) D-Glucono-1,5-lactone 6-phosphate <=> 6-Phospho-D-gluconate. D-Glucono-1,5-lactone 6-phosphate + H2O <=> 6-Phospho-D-gluconate (R02035, EC 3.1.1.31). Catalysed by 6-phosphogluconolactonase: AWM76_05755.
(3) 6-Phospho-D-gluconate <=> D-Ribulose 5-phosphate. 6-Phospho-D-gluconate + NADP+ <=> D-Ribulose 5-phosphate + CO2 + NADPH + H+ (R01528, EC 1.1.1.44). Catalysed by 6-phosphogluconate dehydrogenase: AWM76_03635. Alternatively: 6-Phospho-D-gluconate + NAD+ <=> D-Ribulose 5-phosphate + CO2 + NADH + H+ (R10221, EC 1.1.1.343). Catalysed by 6-phosphogluconate dehydrogenase: AWM76_03635.
(4) D-Ribulose 5-phosphate <=> D-Xylulose 5-phosphate (R01529, EC 5.1.3.1). Catalysed by ribulose-phosphate 3-epimerase: AWM76_07465.
(5) From the product of step 3: D-Ribulose 5-phosphate <=> D-Ribose 5-phosphate. D-Ribose 5-phosphate <=> D-Ribulose 5-phosphate (R01056, EC 5.3.1.6). Catalysed by ribose 5-phosphate isomerase A: AWM76_07835.
(6) D-Ribose 5-phosphate + D-Xylulose 5-phosphate <=> Sedoheptulose 7-phosphate + D-Glyceraldehyde 3-phosphate. Sedoheptulose 7-phosphate + D-Glyceraldehyde 3-phosphate <=> D-Ribose 5-phosphate + D-Xylulose 5-phosphate (R01641, EC 2.2.1.1). Catalysed by transketolase: AWM76_10000.
(7) Sedoheptulose 7-phosphate + D-Glyceraldehyde 3-phosphate <=> D-Erythrose 4-phosphate + D-Fructose 6-phosphate (R08575, EC 2.2.1.2). Catalysed by transaldolase: AWM76_09995.
(8) D-Erythrose 4-phosphate + D-Xylulose 5-phosphate <=> D-Fructose 6-phosphate + D-Glyceraldehyde 3-phosphate. D-Fructose 6-phosphate + D-Glyceraldehyde 3-phosphate <=> D-Erythrose 4-phosphate + D-Xylulose 5-phosphate (R01067, EC 2.2.1.1). Catalysed by transketolase: AWM76_10000.
(9) D-Fructose 6-phosphate <=> alpha-D-Glucose 6-phosphate. alpha-D-Glucose 6-phosphate <=> D-Fructose 6-phosphate (R13199, EC 5.3.1.9). Catalysed by glucose-6-phosphate isomerase: pgi (AWM76_04000).
(10) alpha-D-Glucose 6-phosphate <=> beta-D-Glucose 6-phosphate (R02739, EC 5.3.1.9). Catalysed by glucose-6-phosphate isomerase: pgi.

Reaction sequence 4
(1) 5-Phospho-alpha-D-ribose 1-diphosphate + L-Glutamine <=> 5-Phosphoribosylamine. 5-Phosphoribosylamine + Diphosphate + L-Glutamate <=> L-Glutamine + 5-Phospho-alpha-D-ribose 1-diphosphate + H2O (R01072, EC 2.4.2.14). Catalysed by amidophosphoribosyltransferase: AWM76_06850, AWM76_10145.
(2) 5-Phosphoribosylamine <=> 5'-Phosphoribosylglycinamide. ATP + 5-Phosphoribosylamine + Glycine <=> ADP + Orthophosphate + 5'-Phosphoribosylglycinamide (R04144, EC 6.3.4.13). Catalysed by phosphoribosylamine---glycine ligase: AWM76_06830, AWM76_10125.
(3) 5'-Phosphoribosylglycinamide <=> 5'-Phosphoribosyl-N-formylglycinamide. 10-Formyltetrahydrofolate + 5'-Phosphoribosylglycinamide <=> Tetrahydrofolate + 5'-Phosphoribosyl-N-formylglycinamide (R04325, EC 2.1.2.2). Catalysed by phosphoribosylglycinamide formyltransferase 1: AWM76_06840, AWM76_10135.
(4) 5'-Phosphoribosyl-N-formylglycinamide <=> 2-(Formamido)-N1-(5'-phosphoribosyl)acetamidine. ATP + 5'-Phosphoribosyl-N-formylglycinamide + L-Glutamine + H2O <=> ADP + Orthophosphate + 2-(Formamido)-N1-(5'-phosphoribosyl)acetamidine + L-Glutamate (R04463, EC 6.3.5.3). Catalysed by phosphoribosylformylglycinamidine synthase: AWM76_06860; phosphoribosylformylglycinamidine synthase subunit PurS: AWM76_10160; phosphoribosylformylglycinamidine synthase subunit PurQ / glutaminase: AWM76_10155; phosphoribosylformylglycinamidine synthase subunit PurL: AWM76_10150.
(5) 2-(Formamido)-N1-(5'-phosphoribosyl)acetamidine <=> Aminoimidazole ribotide. ATP + 2-(Formamido)-N1-(5'-phosphoribosyl)acetamidine <=> ADP + Orthophosphate + Aminoimidazole ribotide (R04208, EC 6.3.3.1). Catalysed by phosphoribosylformylglycinamidine cyclo-ligase: AWM76_06845, AWM76_10140.
(6) Aminoimidazole ribotide <=> 5-Carboxyamino-1-(5-phospho-D-ribosyl)imidazole. ATP + Aminoimidazole ribotide + HCO3- <=> ADP + Orthophosphate + 5-Carboxyamino-1-(5-phospho-D-ribosyl)imidazole (R07404, EC 6.3.4.18). Catalysed by 5-(carboxyamino)imidazole ribonucleotide synthase: AWM76_10115.
(7) 5-Carboxyamino-1-(5-phospho-D-ribosyl)imidazole <=> 1-(5-Phospho-D-ribosyl)-5-amino-4-imidazolecarboxylate (R07405, EC 5.4.99.18). Catalysed by 5-(carboxyamino)imidazole ribonucleotide mutase: AWM76_06855, AWM76_10120.
(8) 1-(5-Phospho-D-ribosyl)-5-amino-4-imidazolecarboxylate <=> 1-(5'-Phosphoribosyl)-5-amino-4-(N-succinocarboxamide)-imidazole. ATP + 1-(5-Phospho-D-ribosyl)-5-amino-4-imidazolecarboxylate + L-Aspartate <=> ADP + Orthophosphate + 1-(5'-Phosphoribosyl)-5-amino-4-(N-succinocarboxamide)-imidazole (R04591, EC 6.3.2.6). Catalysed by phosphoribosylaminoimidazole-succinocarboxamide synthase: AWM76_06865, AWM76_10165.
(9) 1-(5'-Phosphoribosyl)-5-amino-4-(N-succinocarboxamide)-imidazole <=> 1-(5'-Phosphoribosyl)-5-amino-4-imidazolecarboxamide. 1-(5'-Phosphoribosyl)-5-amino-4-(N-succinocarboxamide)-imidazole <=> Fumarate + 1-(5'-Phosphoribosyl)-5-amino-4-imidazolecarboxamide (R04559, EC 4.3.2.2). Catalysed by adenylosuccinate lyase: AWM76_07910, AWM76_10110.
(10) 1-(5'-Phosphoribosyl)-5-amino-4-imidazolecarboxamide <=> 1-(5'-Phosphoribosyl)-5-formamido-4-imidazolecarboxamide. 10-Formyltetrahydrofolate + 1-(5'-Phosphoribosyl)-5-amino-4-imidazolecarboxamide <=> Tetrahydrofolate + 1-(5'-Phosphoribosyl)-5-formamido-4-imidazolecarboxamide (R04560, EC 2.1.2.3). Catalysed by phosphoribosylaminoimidazolecarboxamide formyltransferase / IMP cyclohydrolase: AWM76_06835, purH (AWM76_10130).
(11) 1-(5'-Phosphoribosyl)-5-formamido-4-imidazolecarboxamide <=> IMP. IMP + H2O <=> 1-(5'-Phosphoribosyl)-5-formamido-4-imidazolecarboxamide (R01127, EC 3.5.4.10). Catalysed by phosphoribosylaminoimidazolecarboxamide formyltransferase / IMP cyclohydrolase: AWM76_06835, purH.

Reaction sequence 5
(1) alpha-D-Glucose <=> alpha-D-Glucose 6-phosphate. ATP + alpha-D-Glucose <=> ADP + alpha-D-Glucose 6-phosphate (R01786, EC 2.7.1.2). Catalysed by glucokinase: AWM76_06660.
(2) alpha-D-Glucose 6-phosphate <=> D-Fructose 6-phosphate. Reaction R13199 (pgi), as in step 9 of reaction sequence 3.
(3) D-Fructose 6-phosphate <=> D-Fructose 1,6-bisphosphate. ATP + D-Fructose 6-phosphate <=> ADP + D-Fructose 1,6-bisphosphate (R00756, EC 2.7.1.11). Catalysed by 6-phosphofructokinase 1: AWM76_03790.
(4) D-Fructose 1,6-bisphosphate <=> Glycerone phosphate + D-Glyceraldehyde 3-phosphate (R01068, EC 4.1.2.13). Catalysed by fructose-bisphosphate aldolase, class I: AWM76_02135, AWM76_08605.
(5) Glycerone phosphate <=> D-Glyceraldehyde 3-phosphate. D-Glyceraldehyde 3-phosphate <=> Glycerone phosphate (R01015, EC 5.3.1.1). Catalysed by triosephosphate isomerase (TIM): tpiA (AWM76_04765).
(6) D-Glyceraldehyde 3-phosphate <=> 3-Phospho-D-glyceroyl phosphate. D-Glyceraldehyde 3-phosphate + Orthophosphate + NAD+ <=> 3-Phospho-D-glyceroyl phosphate + NADH + H+ (R01061, EC 1.2.1.12). Catalysed by glyceraldehyde 3-phosphate dehydrogenase (phosphorylating): AWM76_04755, AWM76_08550, AWM76_08615.
(7) 3-Phospho-D-glyceroyl phosphate <=> 3-Phospho-D-glycerate. ATP + 3-Phospho-D-glycerate <=> ADP + 3-Phospho-D-glyceroyl phosphate (R01512, EC 2.7.2.3). Catalysed by phosphoglycerate kinase: AWM76_04760.
(8) 3-Phospho-D-glycerate <=> 2-Phospho-D-glycerate. 2-Phospho-D-glycerate <=> 3-Phospho-D-glycerate (R01518, EC 5.4.2.11, 5.4.2.12). Catalysed by 2,3-bisphosphoglycerate-dependent phosphoglycerate mutase: gpmA (AWM76_08485); 2,3-bisphosphoglycerate-independent phosphoglycerate mutase: AWM76_04770.
(9) 2-Phospho-D-glycerate <=> Phosphoenolpyruvate. 2-Phospho-D-glycerate <=> Phosphoenolpyruvate + H2O (R00658, EC 4.2.1.11). Catalysed by enolase 1/2/3: eno (AWM76_04775).
(10) Phosphoenolpyruvate <=> Pyruvate. ATP + Pyruvate <=> ADP + Phosphoenolpyruvate (R00200, EC 2.7.1.40). Catalysed by pyruvate kinase: AWM76_03795, AWM76_06905.

Reaction sequence 6 (genes listed for only part of it)
(1) L-Aspartate <=> 4-Phospho-L-aspartate. ATP + L-Aspartate <=> ADP + 4-Phospho-L-aspartate (R00480, EC 2.7.2.4). Catalysed by aspartate kinase: AWM76_05795.
(2) 4-Phospho-L-aspartate <=> L-Aspartate 4-semialdehyde. L-Aspartate 4-semialdehyde + Orthophosphate + NADP+ <=> 4-Phospho-L-aspartate + NADPH + H+ (R02291, EC 1.2.1.11). Catalysed by aspartate-semialdehyde dehydrogenase: AWM76_07545.
(3) L-Aspartate 4-semialdehyde <=> L-Homoserine. L-Homoserine + NAD+ <=> L-Aspartate 4-semialdehyde + NADH + H+ (R01773, EC 1.1.1.3). Catalysed by homoserine dehydrogenase: AWM76_03405. Alternatively: L-Homoserine + NADP+ <=> L-Aspartate 4-semialdehyde + NADPH + H+ (R01775, EC 1.1.1.3). Catalysed by homoserine dehydrogenase: AWM76_03405.
(4) L-Homoserine <=> O-Succinyl-L-homoserine. Succinyl-CoA + L-Homoserine <=> CoA + O-Succinyl-L-homoserine (R01777, EC 2.3.1.46). Catalysed by homoserine O-succinyltransferase/O-acetyltransferase: AWM76_03320.
(5) O-Succinyl-L-homoserine <=> L-Cystathionine. O-Succinyl-L-homoserine + L-Cysteine <=> L-Cystathionine + Succinate (R03260, EC 2.5.1.48). Catalysed by cystathionine gamma-synthase: AWM76_00015.
(6) From the product of step 3: L-Homoserine <=> O-Phospho-L-homoserine. ATP + L-Homoserine <=> ADP + O-Phospho-L-homoserine (R01771, EC 2.7.1.39). Catalysed by homoserine kinase: AWM76_03410.
(7) O-Phospho-L-homoserine <=> L-Cystathionine. Reaction R13363. No gene is listed for this step.
(8) L-Cystathionine <=> L-Homocysteine. L-Cystathionine + H2O <=> L-Homocysteine + Ammonia + Pyruvate (R01286, EC 4.4.1.13). Catalysed by cysteine-S-conjugate beta-lyase: AWM76_00855.
(9) L-Homocysteine <=> L-Methionine. 5-Methyltetrahydropteroyltri-L-glutamate + L-Homocysteine <=> Tetrahydropteroyltri-L-glutamate + L-Methionine (R04405, EC 2.1.1.14). Catalysed by 5-methyltetrahydropteroyltriglutamate--homocysteine methyltransferase: AWM76_02170, AWM76_03660.

Reaction sequence 7
(1) ADP <=> dADP. dADP + Thioredoxin disulfide + H2O <=> Thioredoxin + ADP (R02017, EC 1.17.4.1). Catalysed by ribonucleoside-diphosphate reductase alpha chain: AWM76_00975, AWM76_04435; ribonucleoside-diphosphate reductase beta chain: AWM76_00980, AWM76_02195, AWM76_02200, AWM76_04440.
(2) dADP <=> dATP. ATP + dADP <=> ADP + dATP (R01137, EC 2.7.4.6). Catalysed by nucleoside-diphosphate kinase: AWM76_03330.
(3) New starting compound: GDP <=> dGDP. dGDP + Thioredoxin disulfide + H2O <=> GDP + Thioredoxin (R02019, EC 1.17.4.1). Catalysed by ribonucleoside-diphosphate reductase alpha chain: AWM76_00975, AWM76_04435; ribonucleoside-diphosphate reductase beta chain: AWM76_00980, AWM76_02195, AWM76_02200, AWM76_04440.
(4) dGDP <=> dGTP. ATP + dGDP <=> ADP + dGTP (R01857, EC 2.7.4.6). Catalysed by nucleoside-diphosphate kinase: AWM76_03330.
(5) New starting compound: CDP <=> dCDP. dCDP + Thioredoxin disulfide + H2O <=> Thioredoxin + CDP (R02024, EC 1.17.4.1). Catalysed by ribonucleoside-diphosphate reductase alpha chain: AWM76_00975, AWM76_04435; ribonucleoside-diphosphate reductase beta chain: AWM76_00980, AWM76_02195, AWM76_02200, AWM76_04440.
(6) dCDP <=> dCTP. ATP + dCDP <=> ADP + dCTP (R02326, EC 2.7.4.6). Catalysed by nucleoside-diphosphate kinase: AWM76_03330.
(7) New starting compound: UDP <=> dUDP. dUDP + Thioredoxin disulfide + H2O <=> Thioredoxin + UDP (R02018, EC 1.17.4.1). Catalysed by ribonucleoside-diphosphate reductase alpha chain: AWM76_00975, AWM76_04435; ribonucleoside-diphosphate reductase beta chain: AWM76_00980, AWM76_02195, AWM76_02200, AWM76_04440.
(8) dUDP <=> dUTP. ATP + dUDP <=> ADP + dUTP (R02331, EC 2.7.4.6). Catalysed by nucleoside-diphosphate kinase: AWM76_03330.

Reaction sequence 8
(1) D-Fructose 6-phosphate <=> D-Glucosamine 6-phosphate. L-Glutamine + D-Fructose 6-phosphate <=> L-Glutamate + D-Glucosamine 6-phosphate (R00768, EC 2.6.1.16). Catalysed by glutamine---fructose-6-phosphate transaminase (isomerizing): AWM76_10175.
(2) D-Glucosamine 6-phosphate <=> alpha-D-Glucosamine 1-phosphate. alpha-D-Glucosamine 1-phosphate <=> D-Glucosamine 6-phosphate (R02060, EC 5.4.2.10). Catalysed by phosphoglucosamine mutase: AWM76_10210.
(3) alpha-D-Glucosamine 1-phosphate <=> N-Acetyl-alpha-D-glucosamine 1-phosphate. Acetyl-CoA + alpha-D-Glucosamine 1-phosphate <=> CoA + N-Acetyl-alpha-D-glucosamine 1-phosphate (R05332, EC 2.3.1.157). Catalysed by bifunctional UDP-N-acetylglucosamine pyrophosphorylase / glucosamine-1-phosphate N-acetyltransferase: AWM76_01780.
(4) N-Acetyl-alpha-D-glucosamine 1-phosphate <=> UDP-N-acetyl-alpha-D-glucosamine. UTP + N-Acetyl-alpha-D-glucosamine 1-phosphate <=> Diphosphate + UDP-N-acetyl-alpha-D-glucosamine (R00416, EC 2.7.7.23). Catalysed by bifunctional UDP-N-acetylglucosamine pyrophosphorylase / glucosamine-1-phosphate N-acetyltransferase: AWM76_01780.
(5) UDP-N-acetyl-alpha-D-glucosamine <=> UDP-N-acetyl-3-(1-carboxyvinyl)-D-glucosamine. Phosphoenolpyruvate + UDP-N-acetyl-alpha-D-glucosamine <=> UDP-N-acetyl-3-(1-carboxyvinyl)-D-glucosamine + Orthophosphate (R00660, EC 2.5.1.7). Catalysed by UDP-N-acetylglucosamine 1-carboxyvinyltransferase: AWM76_01450, AWM76_05690.
(6) UDP-N-acetyl-3-(1-carboxyvinyl)-D-glucosamine <=> UDP-N-acetylmuramate. UDP-N-acetylmuramate + NAD+ <=> UDP-N-acetyl-3-(1-carboxyvinyl)-D-glucosamine + NADH + H+ (R03191, EC 1.3.1.98). Catalysed by UDP-N-acetylmuramate dehydrogenase: murB (AWM76_06475). Alternatively: UDP-N-acetylmuramate + NADP+ <=> UDP-N-acetyl-3-(1-carboxyvinyl)-D-glucosamine + NADPH + H+ (R03192, EC 1.3.1.98). Catalysed by UDP-N-acetylmuramate dehydrogenase: murB.

Reaction sequence 9
(1) Chorismate <=> Anthranilate. Chorismate + Ammonia <=> Anthranilate + Pyruvate + H2O (R00985, EC 4.1.3.27). Catalysed by anthranilate synthase component I: AWM76_08950; anthranilate synthase component II: AWM76_08945. Alternatively: Chorismate + L-Glutamine <=> Anthranilate + Pyruvate + L-Glutamate (R00986, EC 4.1.3.27). Catalysed by anthranilate synthase component I: AWM76_08950; anthranilate synthase component II: AWM76_08945.
(2) Anthranilate <=> N-(5-Phospho-D-ribosyl)anthranilate. N-(5-Phospho-D-ribosyl)anthranilate + Diphosphate <=> Anthranilate + 5-Phospho-alpha-D-ribose 1-diphosphate (R01073, EC 2.4.2.18). Catalysed by anthranilate phosphoribosyltransferase: AWM76_08940.
(3) N-(5-Phospho-D-ribosyl)anthranilate <=> 1-(2-Carboxyphenylamino)-1-deoxy-D-ribulose 5-phosphate (R03509, EC 5.3.1.24). Catalysed by phosphoribosylanthranilate isomerase: AWM76_08930.
(4) 1-(2-Carboxyphenylamino)-1-deoxy-D-ribulose 5-phosphate <=> Indoleglycerol phosphate. 1-(2-Carboxyphenylamino)-1-deoxy-D-ribulose 5-phosphate <=> Indoleglycerol phosphate + CO2 + H2O (R03508, EC 4.1.1.48). Catalysed by indole-3-glycerol phosphate synthase: AWM76_08935.
(5) Indoleglycerol phosphate <=> L-Tryptophan. L-Serine + Indoleglycerol phosphate <=> L-Tryptophan + D-Glyceraldehyde 3-phosphate + H2O (R02722, EC 4.2.1.20). Catalysed by tryptophan synthase alpha chain: AWM76_08920; tryptophan synthase beta chain: AWM76_08925.

Reaction sequence 10
(1) UDP <=> dUDP. Reaction R02018 (AWM76_00975, AWM76_04435, AWM76_00980, AWM76_02195, AWM76_02200, AWM76_04440), as in step 7 of reaction sequence 7.
(2) dUDP <=> dUTP. Reaction R02331 (AWM76_03330), as in step 8 of reaction sequence 7.

Name of this pathway: Metabolic pathways - Aerococcus viridans
KEGG pathway avs01100
Class: Pathway map
